AGORA2 Escherichia coli KTE216: NAD metabolism
Organism: Escherichia coli KTE216
20 reactions and 30 genes.

1. L-aspartate oxidase, EC 1.4.3.16
   L-aspartate + H2O + O2 → Hydrogen peroxide + Ammonium + Oxaloacetate  (cytosol)
   Genes: WP_001094476.1 or A177_RS03820

2. L-aspartate oxidase, EC 1.4.3.16
   L-aspartate + Fumarate → H+ + Iminoaspartate + Succinate  (cytosol)

3. quinolinate synthase, EC 4.1.99.-
   Dihydroxyacetone phosphate + Iminoaspartate → 2 H2O + phosphate + quinolinate(2-)  (cytosol)
   Genes: 1181762.3.1122.peg

4. Nicotinate-Nucleotide Diphosphorylase (Carboxylating), EC 2.4.2.19
   2 H+ + 5-Phospho-alpha-D-ribose 1-diphosphate + quinolinate(2-) → CO2 + Nicotinate D-ribonucleotide + Diphosphate  (cytosol)
   Genes: 1181762.3.537.peg

5. Nicotinate-Nucleotide Adenylyltransferase, EC 2.7.7.1, 2.7.7.18
   ATP + H+ + Nicotinate D-ribonucleotide → Deamino-NAD+ + Diphosphate  (cytosol)
   Genes: 1181762.3.1016_4.peg

6. NAD synthase (nh3), EC 6.3.1.5, 6.3.5.1
   ATP + Deamino-NAD+ + Ammonium → AMP + H+ + NAD+ + Diphosphate  (cytosol)
   Genes: 1181762.3.2288.peg

7. NAD Synthase (Glutamine-Hydrolysing), EC 6.3.5.1
   ATP + Deamino-NAD+ + L-glutamine + H2O → AMP + L-glutamate + H+ + NAD+ + Diphosphate  (cytosol)
   Genes: WP_001531893.1

8. Nicotinate-nucleotide dimethylbenzimidazole phosphoribosyltransferase, EC 2.4.2.21
   5,6-Dimethylbenzimidazole + Nicotinate D-ribonucleotide → N1-(5-Phospho-alpha-D-ribosyl)-5,6-dimethylbenzimidazole + H+ + Nicotinate  (cytosol)
   Genes: WP_001166163.1 or A177_RS06830

9. NAPRTase, EC 2.4.2.11
   H+ + Nicotinate + 5-Phospho-alpha-D-ribose 1-diphosphate → Nicotinate D-ribonucleotide + Diphosphate  (cytosol)
   Genes: A177_RS12895 or WP_001295933.1

10. Nicotinate D-Ribonucleotide Phosphohydrolase, EC 3.1.3.-, 3.1.3.5
   H2O + Nicotinate D-ribonucleotide → Nicotinate D-ribonucleoside + phosphate  (cytosol)
   Genes: A177_RS15220 or A177_RS20950

11. nucleotide phosphatase, EC 2.4.2.1
   H+ + Nicotinate + alpha-D-Ribose 1-phosphate ⇌ Nicotinate D-ribonucleoside + phosphate  (cytosol)
   Genes: A177_RS17470 or (WP_000224877.1 or WP_000283881.1)

12. L-aspartate oxidase, EC 1.4.3.16
   L-aspartate + O2 → Hydrogen peroxide + H+ + Iminoaspartate  (cytosol)
   Genes: 1181762.3.3299.peg

13. NAD Kinase, EC 2.7.1.23
   ATP + NAD+ → ADP + H+ + NADP+  (cytosol)
   Genes: A177_RS03630

14. NAD kinase (dTTP), EC 2.7.1.23
   dTTP + NAD+ → dTDP + H+ + NADP+  (cytosol)
   Genes: A177_RS03630

15. NADP phosphatase, EC 3.1.3.-, 3.1.3.1, 3.1.3.2
   H2O + NADP+ → NAD+ + phosphate  (cytosol)
   Genes: WP_001296149.1

16. nicotinamide-nucleotide adenylyltransferase, EC 2.7.7.1, 2.7.7.18
   ATP + H+ + NMN → NAD+ + Diphosphate  (cytosol)
   Genes: (A177_RS20325 or A177_RS17440) or WP_001523669.1 or A177_RS14535

17. NMN phosphatase, EC 3.1.3.2
   ADP + H+ + NMN → ATP + N-Ribosylnicotinamide  (cytosol)
   Genes: (A177_RS20325 or A177_RS17440) or A177_RS17260

18. Purine-Nucleoside Phosphorylase, EC 2.4.2.-, 2.4.2.1
   phosphate + N-Ribosylnicotinamide ⇌ H+ + Nicotinamide + alpha-D-Ribose 1-phosphate  (cytosol)
   Genes: A177_RS17470 or (WP_000224877.1 or WP_000283881.1)

19. nicotinamidase, EC 3.5.1.19
   H2O + Nicotinamide → Nicotinate + Ammonium  (cytosol)
   Genes: A177_RS08450

20. NAD(P) transhydrogenase (B-specific), EC 1.6.1.1
   NAD+ + NADPH ⇌ NADH + NADP+  (cytosol)
   Genes: (A177_RS20845 or WP_001120810.1) or A177_RS09260 or (WP_000014031.1 or A177_RS09265)